blankName (saracardoso/Metabolic_Models): Glycerophospholipid metabolism
Organism: Homo sapiens
94 reactions and 109 genes.

1. MAR00448, EC 2.7.1.30
   ATP + glycerol => ADP + H+ + sn-glycerol-3-phosphate  (mitochondria)
   Genes: GK5 or GK2 or GK or GK3
   Evidence: PMID 6316940 Closed in the default model.

2. MAR00579, EC 2.3.1.15
   sn-glycerol-3-phosphate + acyl-CoA pool => CoA + 1-acylglycerol-3P pool  (mitochondria)
   Genes: GPAM or GPAT3 or GPAT4 or GPAT2
   Evidence: PMID 12573444, 17170135, 17389595

3. MAR00580, EC 2.3.1.51
   1-acylglycerol-3P pool + acyl-CoA pool => CoA + phosphatidate-CL pool  (mitochondria)
   Genes: ABHD5 or AGPAT4 or MBOAT2 or AGPAT5 or AGPAT3 or AGPAT2 or MBOAT1 or LCLAT1 or AGPAT1
   Evidence: PMID 16620771

4. MAR00581, EC 2.7.7.41
   CTP + H+ + phosphatidate-CL pool => CDP-diacylglycerol-CL pool + PPi  (mitochondria)
   Genes: CDS2 or CDS1
   Evidence: PMID 1330695, 9115637

5. MAR00582, EC 2.7.8.5
   CDP-diacylglycerol-CL pool + sn-glycerol-3-phosphate => CMP + H+ + PGP-CL pool  (mitochondria)
   Genes: PGS1
   Evidence: PMID 10799718, 12531542, 566612

6. MAR00584, EC 3.1.3.27
   H2O + PGP-CL pool => PG-CL pool + Pi  (mitochondria)
   Evidence: PMID 10799718, 12531542, 566612

7. MAR00586, EC 2.7.8.-
   CDP-diacylglycerol-CL pool + PG-CL pool => CL pool + CMP + H+  (mitochondria)
   Genes: CRLS1
   Evidence: PMID 10799718, 12531542, 1550861, 566612, 7833797

8. MAR00481, EC 1.1.1.8
   DHAP + H+ + NADH => NAD+ + sn-glycerol-3-phosphate  (peroxisome)
   Genes: GPD1L or GPD1
   Evidence: PMID 17045662, 7772607 Closed in the default model.

9. MAR00589, EC 2.3.1.51
   1-acylglycerol-3P pool + acyl-CoA pool => CoA + phosphatidate-LD-PC pool  (cytosol)
   Genes: ABHD5 or AGPAT4 or MBOAT2 or AGPAT5 or AGPAT3 or AGPAT2 or MBOAT1 or LCLAT1 or AGPAT1
   Evidence: PMID 16620771

10. MAR00597, EC 3.1.3.4
   H2O + phosphatidate-LD-PC pool => 1,2-diacylglycerol-LD-PC pool + Pi  (cytosol)
   Genes: PLPP1 or LPIN2 or PLPPR2 or PLPPR4 or PLPPR3 or LPIN3 or LPIN1 or PLPP2 or PLPP5 or PLPP3 or PLPP4
   Evidence: PMID 8403799, 9370313

11. MAR00625, EC 2.7.8.2
   1,2-diacylglycerol-LD-PC pool + CDP-choline => CMP + H+ + PC-LD pool  (cytosol)
   Genes: CHPT1 or CEPT1
   Evidence: PMID 3029085, 6295501

12. MAR00623, EC 2.7.8.29
   PC-LD pool + serine => choline + PS-LD pool  (cytosol)
   Genes: PTDSS1
   Evidence: PMID 10718344, 10600531

13. MAR00636, EC 2.7.1.32
   ATP + choline => ADP + H+ + phosphocholine  (cytosol)
   Genes: CHKB or CHKA
   Evidence: PMID 11964179, 1618328, 199433, 9370318 Closed in the default model.

14. MAR00638, EC 2.7.7.15
   CTP + H+ + phosphocholine => CDP-choline + PPi  (cytosol)
   Genes: PCYT1B or PCYT1A
   Evidence: PMID 10480912, 2557076, 8385107, 9593753

15. MAR00468, EC 2.7.8.2
   1,2-diacylglycerol-bile-PC pool + CDP-choline => bile-PC pool + CMP + H+  (cytosol)
   Genes: CHPT1 or CEPT1
   Evidence: PMID 3029085, 6295501

16. MAR08424, EC 3.1.3.75
   H2O + phosphocholine => choline + Pi  (cytosol)
   Genes: PHOSPHO1 Closed in the default model.

17. MAR00640, EC 2.3.1.6
   acetyl-CoA + choline => acetylcholine + CoA  (cytosol)
   Genes: CHAT Closed in the default model.

18. MAR00641, EC 3.1.1.7, 3.1.1.8
   acetylcholine + H2O => acetate + choline + H+  (cytosol)
   Genes: ACHE or BCHE Closed in the default model.

19. MAR00627, EC 4.1.1.65
   H+ + PS-LD pool => CO2 + PE-LD pool  (cytosol)
   Genes: PISD

20. MAR00622, EC 2.7.8.29
   PE-LD pool + serine => ethanolamine + PS-LD pool  (cytosol)
   Genes: PTDSS2
   Evidence: PMID 15052332

21. MAR00647, EC 4.3.1.7
   ethanolamine => acetaldehyde + H+ + NH3  (cytosol) Closed in the default model.

22. MAR00648, EC 2.7.1.82
   ATP + ethanolamine => ADP + ethanolamine-phosphate + H+  (cytosol)
   Genes: CHKB or CHKA or ETNK1 or ETNK2
   Evidence: PMID 216713, 9370318 Closed in the default model.

23. MAR00649, EC 3.1.3.75
   ethanolamine-phosphate + H2O => ethanolamine + Pi  (cytosol)
   Genes: PHOSPHO1
   Evidence: PMID 14983068 Closed in the default model.

24. MAR00651, EC 2.7.7.14
   CTP + ethanolamine-phosphate + H+ => CDP-ethanolamine + PPi  (cytosol)
   Genes: PCYT2
   Evidence: PMID 8385107

25. MAR00614, EC 2.7.8.1
   1,2-diacylglycerol-LD-PE pool + CDP-ethanolamine => CMP + H+ + PE-LD pool  (cytosol)
   Genes: CEPT1 or SELENOI
   Evidence: PMID 17132865

26. MAR00642, EC 3.1.4.4
   H2O + PE-LD pool => ethanolamine + H+ + phosphatidate-LD-PE pool  (cytosol)
   Genes: PLD1 or PLD3 or PLD2 or PLD4
   Evidence: PMID 1869526 Closed in the default model.

27. MAR00598, EC 3.1.3.4
   H2O + phosphatidate-LD-PE pool => 1,2-diacylglycerol-LD-PE pool + Pi  (cytosol)
   Genes: PLPP1 or LPIN2 or PLPPR2 or PLPPR4 or PLPPR3 or LPIN3 or LPIN1 or PLPP2 or PLPP5 or PLPP3 or PLPP4
   Evidence: PMID 8403799, 9370313

28. MAR00643, EC 3.1.1.4
   H2O + PE-LD pool => 1-acyl-PE pool + H+ + fatty acid pool  (cytosol)
   Genes: PLA2G10 or PLA2G3 or PLA2G4C or PLA2G4A or PLA2G2D or PLA2G12A or PLA2G5 or PLA2G12B or PLA2G2F or PLA2G4D or PLB1 or PLA2G4F or JMJD7-PLA2G4B or PLA2G1B or PLAAT3 or PLA2G6 or PLA2G2C or PLA2G4E or PLA2G2A or PLA2G2E or PLA2G4B

29. MAR00644, EC 2.3.1.23
   1-acyl-PE pool + acyl-CoA pool => CoA + PE-LD pool  (cytosol)
   Genes: LPCAT2 or LPCAT3 or LPCAT1 or LPCAT4 Closed in the default model.

30. MAR00653, EC 2.1.1.17
   PE-LD pool + SAM => H+ + PE-NME-LD pool + SAH  (cytosol)
   Genes: PEMT

31. MAR00654, EC 2.1.1.17
   PE-NME-LD pool + SAM => H+ + PPE-NME2-LD pool + SAH  (cytosol)
   Genes: PEMT
   Evidence: PMID 12431977

32. MAR00657, EC 2.1.1.17
   PPE-NME2-LD pool + SAM => H+ + PC-LD pool + SAH  (cytosol)
   Genes: PEMT
   Evidence: PMID 12431977

33. MAR00629, EC 3.1.4.4
   H2O + PC-LD pool => choline + H+ + phosphatidate-LD-PC pool  (cytosol)
   Genes: PLD1 or PLD3 or PLD2 or PLD4 or PLD6
   Evidence: PMID 10425394, 10818442, 1869526 Closed in the default model.

34. MAR00630, EC 3.1.1.4
   H2O + PC-LD pool => 2-lysolecithin pool + H+ + fatty acid pool  (cytosol)
   Genes: PLA2G10 or PLA2G3 or PLA2G4C or PLA2G4A or PLA2G2D or PLA2G12A or PLA2G5 or PLA2G12B or PLA2G2F or PLA2G4D or PLB1 or PLA2G4F or JMJD7-PLA2G4B or PLA2G1B or PLAAT3 or PLA2G6 or PLA2G2C or PLA2G4E or PLA2G2A or PLA2G2E or PLA2G4B
   Evidence: PMID 11275266, 14744027, 7356635 Closed in the default model.

35. MAR00632, EC 2.3.1.23
   2-lysolecithin pool + acyl-CoA pool => CoA + PC-LD pool  (cytosol)
   Genes: LPCAT2 or LPCAT3 or LPCAT1 or LPCAT4

36. MAR00634, EC 2.3.1.43
   cholesterol + PC-LD pool => 2-lysolecithin pool + cholesterol-ester pool  (cytosol)
   Genes: LCAT
   Evidence: PMID 4335615, 4340992, 9829992

37. MAR00633, EC 3.1.1.5
   2-lysolecithin pool + H2O => H+ + sn-glycerol-3-PC + fatty acid pool  (cytosol)
   Genes: LYPLA2 or PNPLA6 or PLA2G15 or LGALS13 or CLC or PLA2G4A or LYPLA1 or PNPLA7 or PNPLA8 or PLB1 or ASPG or CLCF1 Closed in the default model.

38. MAR00635, EC 3.1.4.2
   H2O + sn-glycerol-3-PC => choline + H+ + sn-glycerol-3-phosphate  (cytosol)
   Genes: GPCPD1

39. MAR00483, EC 1.1.5.3
   sn-glycerol-3-phosphate [cytosol] + ubiquinone [mitochondria] => DHAP [cytosol] + ubiquinol [mitochondria]
   Genes: GPD2
   Evidence: PMID 11955283, 2115809, 2923620, 3338458, 340460, 8401296, 8549872, 8579375, 9171333, 9244403, 9559543

40. MAR00478, EC 1.1.1.94
   DHAP + H+ + NADPH => NADP+ + sn-glycerol-3-phosphate  (cytosol)
   Genes: GPD1
   Evidence: PMID 16460752 Closed in the default model.

41. MAR00482, EC 1.1.5.3
   FAD + sn-glycerol-3-phosphate => DHAP + FADH2  (cytosol)
   Genes: GPD2

42. MAR00479, EC 1.1.1.8
   DHAP + H+ + NADH => NAD+ + sn-glycerol-3-phosphate  (cytosol)
   Genes: GPD1L or GPD1
   Evidence: PMID 17045662, 7772607 Closed in the default model.

43. Phosphatidyl-CMP: Glycerophosphate Phosphatidyltransferase, EC 2.7.8.11
   sn-glycerol-3-phosphate + CDP-diacylglycerol-CL pool => CMP + H+ + PGP-CL pool  (cytosol)
   Genes: PGS1
   Evidence: PMID 10799718

44. Phosphatidylglycerol Phosphate Phosphatase (Homo Sapiens), EC 3.1.3.27
   H2O + PGP-CL pool => Pi + PG-CL pool  (cytosol)
   Genes: PTPMT1
   Evidence: PMID 10799718

45. Cardiolipin Synthase (Homo Sapiens), EC 2.3.1.21
   PG-CL pool + CDP-diacylglycerol-CL pool => CL pool + CMP + H+  (cytosol)
   Genes: CRLS1
   Evidence: PMID 10799718

46. MAR09805, EC 3.1.4.38
   H2O + sn-glycerol-3-PC => glycerol + H+ + phosphocholine  (cytosol)
   Genes: ENPP6 Closed in the default model.

47. MAR00450, EC 2.7.1.30
   ATP + glycerol => ADP + H+ + sn-glycerol-3-phosphate  (cytosol)
   Genes: GK5 or GK2 or GK or GK3
   Evidence: PMID 15845384, 6316940 Closed in the default model.

48. Glycerophosphocholine Phosphodiesterase, EC 3.1.4.2
   H2O + sn-glycerol-3-PC => choline + H+ + Glycerol 2-Phosphate  (cytosol)
   Genes: GPCPD1
   Evidence: PMID 182119, 3829393

49. MAR07597
   alkyl-glycerone-3-phosphate + 2 H+ + NADPH + fatty acid pool => 2-acyl-1-alkyl-sn-glycero-3-phosphate + H2O + NADP+  (cytosol) Closed in the default model.

50. MAR00645, EC 3.1.1.5
   1-acyl-PE pool + H2O => H+ + sn-glycerol-3-PE + fatty acid pool  (cytosol)
   Genes: LYPLA2 or PNPLA6 or PLA2G15 or LGALS13 or CLC or PLA2G4A or LYPLA1 or PNPLA7 or PNPLA8 or PLB1 or ASPG or CLCF1

51. MAR00646, EC 3.1.4.2
   H2O + sn-glycerol-3-PE => ethanolamine + H+ + sn-glycerol-3-phosphate  (cytosol)
   Genes: GPCPD1

52. MAR00615, EC 2.7.8.1
   1,2-diacylglycerol-LD-PS pool + CDP-ethanolamine => CMP + H+ + PE-PS-LD pool  (cytosol)
   Genes: CEPT1 or SELENOI
   Evidence: PMID 17132865

53. MAR00616, EC 4.1.1.65
   CO2 + PE-PS-LD pool => H+ + PS-LD pool  (cytosol)
   Genes: PISD
   Evidence: PMID 15052332, 6859873, 9211308

54. MAR00660, EC 3.1.4.4
   H2O + PS-LD pool => H+ + phosphatidate-LD-PS pool + serine  (cytosol)
   Genes: PLD1 or PLD3 or PLD2 or PLD4
   Evidence: PMID 11182251 Closed in the default model.

55. MAR00599, EC 3.1.3.4
   H2O + phosphatidate-LD-PS pool => 1,2-diacylglycerol-LD-PS pool + Pi  (cytosol)
   Genes: PLPP1 or LPIN2 or PLPPR2 or PLPPR4 or PLPPR3 or LPIN3 or LPIN1 or PLPP2 or PLPP5 or PLPP3 or PLPP4
   Evidence: PMID 8403799, 9370313

56. MAR04627, EC 2.1.1.103
   ethanolamine-phosphate + SAM => H+ + N-methylethanolamine-phosphate + SAH  (cytosol)
   Genes: CYP27A1
   Evidence: PMID 2403362

57. MAR04838, EC 2.1.1.103
   N-methylethanolamine-phosphate + SAM => 2 H+ + phosphodimethylethanolamine + SAH  (cytosol)
   Genes: CYP27A1
   Evidence: PMID 2403362

58. MAR04839, EC 2.1.1.103
   phosphodimethylethanolamine + SAM => phosphocholine + SAH  (cytosol)
   Genes: CYP27A1
   Evidence: PMID 2403362

59. MAR00590, EC 2.3.1.51
   1-acylglycerol-3P pool + acyl-CoA pool => CoA + phosphatidate-LD-PE pool  (cytosol)
   Genes: ABHD5 or AGPAT4 or MBOAT2 or AGPAT5 or AGPAT3 or AGPAT2 or MBOAT1 or LCLAT1 or AGPAT1
   Evidence: PMID 16620771

60. MAR00591, EC 2.3.1.51
   1-acylglycerol-3P pool + acyl-CoA pool => CoA + phosphatidate-LD-PS pool  (cytosol)
   Genes: ABHD5 or AGPAT4 or MBOAT2 or AGPAT5 or AGPAT3 or AGPAT2 or MBOAT1 or LCLAT1 or AGPAT1
   Evidence: PMID 16620771

61. MAR00592, EC 2.3.1.51
   1-acylglycerol-3P pool + acyl-CoA pool => CoA + phosphatidate-LD-PI pool  (cytosol)
   Genes: ABHD5 or AGPAT4 or MBOAT2 or AGPAT5 or AGPAT3 or AGPAT2 or MBOAT1 or LCLAT1 or AGPAT1
   Evidence: PMID 16620771

62. MAR00600, EC 3.1.3.4
   H2O + phosphatidate-LD-PI pool => 1,2-diacylglycerol-LD-PI pool + Pi  (cytosol)
   Genes: PLPP1 or LPIN2 or PLPPR2 or PLPPR4 or PLPPR3 or LPIN3 or LPIN1 or PLPP2 or PLPP5 or PLPP3 or PLPP4
   Evidence: PMID 8403799, 9370313 Closed in the default model.

63. MAR00607, EC 2.7.7.41
   CDP-diacylglycerol-LD-PI pool + PPi <=> CTP + H+ + phosphatidate-LD-PI pool  (cytosol)
   Genes: CDS2 or CDS1
   Evidence: PMID 1330695, 9370329

64. Phosphatidate Cytidylyltransferase, EC 2.7.7.41
   CTP + H+ + phosphatidate-LD-PI pool => CDP-diacylglycerol-LD-PI pool + PPi  (cytosol)
   Genes: CDS2 or CDS1 Closed in the default model.

65. MAR00610, EC 2.7.8.11
   CDP-diacylglycerol-LD-PI pool + inositol => CMP + H+ + PI pool  (cytosol)
   Genes: CDIPT
   Evidence: PMID 9370331

66. MAR00593, EC 2.3.1.51
   1-acylglycerol-3P pool + acyl-CoA pool => CoA + phosphatidate-LD-SM pool  (cytosol)
   Genes: ABHD5 or AGPAT4 or MBOAT2 or AGPAT5 or AGPAT3 or AGPAT2 or MBOAT1 or LCLAT1 or AGPAT1
   Evidence: PMID 16620771

67. MAR00601, EC 3.1.3.4
   H2O + phosphatidate-LD-SM pool => 1,2-diacylglycerol-LD-SM pool + Pi  (cytosol)
   Genes: PLPP1 or LPIN2 or PLPPR2 or PLPPR4 or PLPPR3 or LPIN3 or LPIN1 or PLPP2 or PLPP5 or PLPP3 or PLPP4
   Evidence: PMID 8403799, 9370313

68. MAR00594, EC 2.3.1.51
   1-acylglycerol-3P-bile-PC pool + acyl-CoA-bile-PC pool => CoA + phosphatidate-bile-PC pool  (cytosol)
   Genes: ABHD5 or AGPAT4 or MBOAT2 or AGPAT5 or AGPAT3 or AGPAT2 or MBOAT1 or LCLAT1 or AGPAT1
   Evidence: PMID 16620771

69. MAR00602, EC 3.1.3.4
   H2O + phosphatidate-bile-PC pool => 1,2-diacylglycerol-bile-PC pool + Pi  (cytosol)
   Genes: PLPP1 or LPIN2 or PLPPR2 or PLPPR4 or PLPPR3 or LPIN3 or LPIN1 or PLPP2 or PLPP5 or PLPP3 or PLPP4
   Evidence: PMID 15258914, 17463059

70. MAR00613, EC 2.7.8.11
   CDP-diacylglycerol-LD-PI pool + inositol => CMP + H+ + PI pool  (endoplasmic reticulum)
   Genes: CDIPT
   Evidence: PMID 9370331

71. MAR07591, EC 1.1.1.2
   NADP+ + 1-acylglycerol-3P pool <=> acylglycerone-phosphate + H+ + NADPH  (cytosol)
   Genes: AKR1A1
   Evidence: PMID 7669785

72. MAR07594, EC 2.5.1.26
   acylglycerone-phosphate + Hydroxy Alkyl Chain => alkyl-glycerone-3-phosphate + H+ + fatty acid pool  (peroxisome)
   Genes: AGPS

73. MAR07612, EC 3.1.1.47
   2-acetyl-1-alkyl-sn-glycero-3-phosphocholine + H2O => 1-organyl-2-lyso-sn-glycero-3-phosphocholine + acetate + H+  (extracellular)
   Genes: PLA2G7 Closed in the default model.

74. MAR07755, EC 2.7.1.29
   ATP + glycerone => ADP + DHAP + H+  (extracellular)
   Genes: TKFC

75. MAR08362, EC 2.3.1.6
   acetylcholine + CoA => acetyl-CoA + choline  (nucleus)
   Genes: CHAT Closed in the default model.

76. MAR08421, EC 3.1.1.7, 3.1.1.8
   acetylcholine + H2O => acetate + choline + H+  (extracellular)
   Genes: ACHE or BCHE Closed in the default model.

77. MAR08519, EC 3.1.1.47
   2-acetyl-1-alkyl-sn-glycero-3-phosphocholine + H2O => 1-alkyl-2-lysoglycerol-3-phosphocholine + acetate + H+  (extracellular)
   Genes: PLA2G7 Closed in the default model.

78. MAR08522
   1-radyl-2-acyl-sn-glycero-3-phosphocholine + H2O => 1-alkyl-2-lysoglycerol-3-phosphocholine + H+ + fatty acid pool  (cytosol) Closed in the default model.

79. MAR08521
   1-alkyl-2-lysoglycerol-3-phosphocholine + acetyl-CoA => 2-acetyl-1-alkyl-sn-glycero-3-phosphocholine + CoA  (cytosol)
   Genes: LPCAT2 or LPCAT1 or LPCAT4 Closed in the default model.

80. MAR07611, EC 3.1.1.47
   2-acetyl-1-alkyl-sn-glycero-3-phosphocholine + H2O => 1-organyl-2-lyso-sn-glycero-3-phosphocholine + acetate + H+  (cytosol)
   Genes: PAFAH1B1 or PAFAH1B3 or PAFAH2 or ASPG or PAFAH1B2 Closed in the default model.

81. MAR07613, EC 2.3.1.67
   1-organyl-2-lyso-sn-glycero-3-phosphocholine + acetyl-CoA => 2-acetyl-1-alkyl-sn-glycero-3-phosphocholine + CoA  (cytosol)
   Genes: LPCAT2 or LPCAT1 Closed in the default model.

82. MAR08518, EC 3.1.1.47
   2-acetyl-1-alkyl-sn-glycero-3-phosphocholine + H2O => 1-alkyl-2-lysoglycerol-3-phosphocholine + acetate + H+  (cytosol)
   Genes: PAFAH1B1 or PAFAH1B3 or PAFAH2 or ASPG or PAFAH1B2 Closed in the default model.

83. RE3378C, EC 1.14.14.1
   1-alkyl-2-lysoglycerol-3-phosphocholine + H2O => choline + H+ + 1-Alkyl-Sn-Glycerol 3-Phosphate  (cytosol) Closed in the default model.

84. RE3039C
   acetyl-CoA + 1-Alkyl-Sn-Glycerol 3-Phosphate <=> CoA + 1-Alkyl-2-Acetyl-Sn-Glycerol 3-Phosphate  (cytosol)

85. Alkylacetylglycerophosphatase, EC 3.1.3.59
   H2O + 1-Alkyl-2-Acetyl-Sn-Glycerol 3-Phosphate <=> 1-alkyl-2-acetyl-sn-glycerol + Pi  (cytosol)
   Evidence: PMID 8786821

86. MAR08523, EC 3.1.4.4
   H2O + PC-LD pool => choline + H+ + phosphatidate-LD-PC pool  (Golgi apparatus)
   Genes: PLD1 or PLD3 or PLD2 or PLD4 Closed in the default model.

87. Phosphatidate Cytidylyltransferase, EC 2.7.7.41
   CTP + H+ + phosphatidate-LD-PI pool => PPi + CDP-diacylglycerol-LD-PI pool  (mitochondria)
   Genes: CDS2 or CDS1 Closed in the default model.

88. Diacylglycerol Phosphate Kinase (Homo Sapiens), EC 2.7.1.107
   1,2-diacylglycerol-LD-TAG pool + ATP <=> ADP + H+ + phosphatidate-LD-TAG pool  (nucleus)
   Genes: DGKZ or DGKI

89. Phosphatidylethanolamine N-Methyltransferase, EC 2.1.1.17
   PE-LD pool + 3 SAM => 3 H+ + PC-LD pool + 3 SAH  (endoplasmic reticulum)
   Genes: PEMT
   Evidence: PMID 9989271

90. MAR08525, EC 3.1.4.4
   H2O + PC-LD pool => choline + H+ + phosphatidate-LD-PC pool  (endoplasmic reticulum)
   Genes: PLD1 or PLD3 or PLD2 or PLD4 Closed in the default model.

91. Phosphatidylserine Decarboxylase, EC 4.1.1.65
   H+ + PS-LD pool => CO2 + PE-LD pool  (mitochondria)
   Genes: PISD
   Evidence: PMID 15052331, 9370338

92. Phosphatidylethanolamine N-Methyltransferase, EC 2.1.1.17
   PE-LD pool + 3 SAM => 3 H+ + 3 SAH + PC-LD pool  (mitochondria)
   Genes: PEMT
   Evidence: PMID 9989271

93. Choline Phosphatase, EC 3.1.4.4
   H2O + PC-LD pool => choline + H+ + phosphatidate-LD-PC pool  (mitochondria)
   Genes: PLD1
   Evidence: PMID 11481335, 8530346

94. Alcohol Dehydrogenase (NADP+), EC 1.1.1.2
   alkyl-glycerone-3-phosphate + H+ + NADPH => NADP+ + 1-Alkyl-Sn-Glycerol 3-Phosphate  (cytosol)
   Genes: AKR1A1
   Evidence: PMID 3615425